A KEGG organism pathway
Organism: Helicobacter pylori UM298 (Prokaryotes > Bacteria > Campylobacterota > Helicobacter)
Genes are placed on KEGG's reference pathway by orthology. The organism may not use every step.

Reactions
- Phenylpyruvate <=> L-Phenylalanine. L-Phenylalanine + 2-Oxoglutarate <=> Phenylpyruvate + L-Glutamate (R00694, EC 2.6.1.1). Catalysed by aspartate aminotransferase: K748_00560.
- D-Phenylalanine => Phenylpyruvate. D-Phenylalanine + H2O + Quinone <=> Phenylpyruvate + Ammonia + Hydroquinone (R01374, EC 1.4.5.1). Catalysed by D-amino-acid dehydrogenase: K748_07455.
- 2-Phenylacetamide => Phenylacetic acid. 2-Phenylacetamide + H2O <=> Phenylacetic acid + Ammonia (R02540, EC 3.5.1.4). Catalysed by amidase: amiE (K748_02605).

The pathway described above: Phenylalanine metabolism - Helicobacter pylori UM298
KEGG pathway hem00360
Class: Metabolism > Amino acid metabolism
